Cardiolipin Biosynthesis CL(22:5(4Z,7Z,10Z,13Z,16Z)/18:2(9Z,12Z)/16:1(9Z)/22:5(4Z,7Z,10Z,13Z,16Z)) (SMP0325293)

Organism: Mus musculus
Category: Metabolite Pathway / Metabolic

Description
Cardiolipin (CL) is an important component of the inner mitochondrial membrane where it constitutes about 20% of the total lipid composition. It is essential for the optimal function of numerous enzymes that are involved in mitochondrial energy metabolism (Wikipedia). Cardiolipin biosynthesis occurs mainly in the mitochondria, but there also exists an alternative synthesis route for CDP-diacylglycerol that takes place in the endoplasmic reticulum. This second route may supplement this pathway. All membrane-localized enzymes are coloured dark green in the image. First, dihydroxyacetone phosphate (or glycerone phosphate) from glycolysis is used by the cytosolic enzyme glycerol-3-phosphate dehydrogenase [NAD(+)] to synthesize sn-glycerol 3-phosphate. Second, the mitochondrial outer membrane enzyme glycerol-3-phosphate acyltransferase esterifies an acyl-group to the sn-1 position of sn-glycerol 3-phosphate to form 1-acyl-sn-glycerol 3-phosphate (lysophosphatidic acid or LPA). Third, the enzyme 1-acyl-sn-glycerol-3-phosphate acyltransferase converts LPA into phosphatidic acid (PA or 1,2-diacyl-sn-glycerol 3-phosphate) by esterifying an acyl-group to the sn-2 position of the glycerol backbone. PA is then transferred to the inner mitochondrial membrane to continue cardiolipin synthesis. Fourth, magnesium-dependent phosphatidate cytidylyltransferase catalyzes the conversion of PA into CDP-diacylglycerol. Fifth, CDP-diacylglycerol--glycerol-3-phosphate 3-phosphatidyltransferase synthesizes phosphatidylglycerophosphate (PGP). Sixth, phosphatidylglycerophosphatase and protein-tyrosine phosphatase dephosphorylates PGP to form phosphatidylglycerol (PG). Last, cardiolipin synthase catalyzes the synthesis of cardiolipin by transferring a phosphatidyl group from a second CDP-diacylglycerol to PG. It requires a divalent metal cation cofactor.

References
PMID 3027100, PMID 3755721, PMID 3015943, PMID 1721057, PMID 16682971, PMID 16141072